# Metabolic pathways - Amycolatopsis sp. BJA-103 (part 7 of 9)
KEGG pathway amyb01100
Organism: Amycolatopsis sp. BJA-103 (Prokaryotes > Bacteria > Actinomycetota > Amycolatopsis)
Derived from the reference map by orthology, which does not show that the pathway is active here.

## Further reactions
2-Methylpropanoyl-CoA <=> 2-Methylprop-2-enoyl-CoA. 2-Methylpropanoyl-CoA + Acceptor <=> 2-Methylprop-2-enoyl-CoA + Reduced acceptor (R02661, EC 1.3.8.5, 1.3.8.7). Catalysed by acyl-CoA dehydrogenase: BKN51_06965, BKN51_07230, BKN51_26940, BKN51_29140, BKN51_29240; short-chain 2-methylacyl-CoA dehydrogenase: BKN51_26965.
2-Methylprop-2-enoyl-CoA <=> (S)-3-Hydroxyisobutyryl-CoA. 2-Methylprop-2-enoyl-CoA + H2O <=> (S)-3-Hydroxyisobutyryl-CoA (R04224, EC 4.2.1.17). Catalysed by enoyl-CoA hydratase: BKN51_15215, BKN51_25080, BKN51_36940; 3-hydroxyacyl-CoA dehydrogenase / enoyl-CoA hydratase / 3-hydroxybutyryl-CoA epimerase: BKN51_26915.
(S)-3-Hydroxyisobutyrate <=> (S)-Methylmalonate semialdehyde. (S)-3-Hydroxyisobutyrate + NAD+ <=> (S)-Methylmalonate semialdehyde + NADH + H+ (R05066, EC 1.1.1.31). Catalysed by 3-hydroxyisobutyrate dehydrogenase: BKN51_15210, BKN51_23515, BKN51_40730.
(S)-Methylmalonate semialdehyde <=> Propanoyl-CoA. (S)-Methylmalonate semialdehyde + CoA + NAD+ <=> Propanoyl-CoA + CO2 + NADH + H+ (R00935, EC 1.2.1.27). Catalysed by malonate-semialdehyde dehydrogenase (acetylating) / methylmalonate-semialdehyde dehydrogenase: BKN51_02520, BKN51_15195, BKN51_18400.
(S)-Methylmalonate semialdehyde <=> Methylmalonate. (S)-Methylmalonate semialdehyde + NAD+ + H2O <=> Methylmalonate + NADH + H+ (R03869, EC 1.2.1.3). Catalysed by aldehyde dehydrogenase (NAD+): BKN51_13170, BKN51_13610, BKN51_38530.
(S)-Methylmalonate semialdehyde <=> L-3-Aminoisobutanoate. L-3-Aminoisobutanoate + 2-Oxoglutarate <=> (S)-Methylmalonate semialdehyde + L-Glutamate (R04188, EC 2.6.1.22). Catalysed by 4-aminobutyrate aminotransferase / (S)-3-amino-2-methylpropionate transaminase / 5-aminovalerate transaminase: BKN51_40035.
2-Methylpropanoyl-CoA <=> [Dihydrolipoyllysine-residue (2-methylpropanoyl)transferase] S-(2-methylpropanoyl)dihydrolipoyllysine. 2-Methylpropanoyl-CoA + Enzyme N6-(dihydrolipoyl)lysine <=> CoA + [Dihydrolipoyllysine-residue (2-methylpropanoyl)transferase] S-(2-methylpropanoyl)dihydrolipoyllysine (R02662, EC 2.3.1.168). Catalysed by 2-oxoisovalerate dehydrogenase E2 component (dihydrolipoyl transacylase): BKN51_13795, BKN51_33225.
Phenylpyruvate <=> 2-Hydroxyphenylacetate. Phenylpyruvate + Oxygen <=> 2-Hydroxyphenylacetate + CO2 (R01372, EC 1.13.11.27). Catalysed by 4-hydroxyphenylpyruvate dioxygenase: BKN51_27805.
2-Phenylacetamide <=> Phenylacetic acid. 2-Phenylacetamide + H2O <=> Phenylacetic acid + Ammonia (R02540, EC 3.5.1.4). Catalysed by amidase: amiE (BKN51_01590), BKN51_08235, BKN51_19215, BKN51_22505, BKN51_27920, BKN51_36295, BKN51_40155, BKN51_41760.
Maleylpyruvate <=> 3-Fumarylpyruvate (R03868, EC 5.2.1.4). Catalysed by maleylpyruvate isomerase: BKN51_37965.
L-Phenylalanine <=> 2-Phenylacetamide. L-Phenylalanine + Oxygen <=> 2-Phenylacetamide + CO2 (R00698, EC 1.11.1.21). Catalysed by catalase-peroxidase: BKN51_14485.
3-(4-Hydroxyphenyl)pyruvate <=> (S)-4-Hydroxymandelate. 3-(4-Hydroxyphenyl)pyruvate + Oxygen <=> (S)-4-Hydroxymandelate + CO2 (R06632, EC 1.13.11.46). Catalysed by 4-hydroxymandelate synthase: BKN51_28930, BKN51_41520.
(S)-4-Hydroxymandelate <=> 4-Hydroxyphenylglyoxylate. (S)-4-Hydroxymandelate + Oxygen <=> 4-Hydroxyphenylglyoxylate + Hydrogen peroxide (R06633, EC 1.1.3.46). Catalysed by 4-hydroxymandelate oxidase: BKN51_41525.
4-Hydroxyphenylglyoxylate <=> L-4-Hydroxyphenylglycine. 4-Hydroxyphenylglyoxylate + L-Tyrosine <=> L-4-Hydroxyphenylglycine + 3-(4-Hydroxyphenyl)pyruvate (R06626, EC 2.6.1.103). Catalysed by (S)-3,5-dihydroxyphenylglycine transaminase: BKN51_28925, BKN51_41500.
4-Hydroxyphenylacetate <=> 3,4-Dihydroxyphenylacetate. 4-Hydroxyphenylacetate + Oxygen + NADH + H+ <=> 3,4-Dihydroxyphenylacetate + NAD+ + H2O (R02698, EC 1.14.14.9). Catalysed by 4-hydroxyphenylacetate 3-monooxygenase: BKN51_14525.
Mandelonitrile <=> Prunasin. Prunasin + H2O <=> Mandelonitrile + D-Glucose (R02558, EC 3.2.1.21). Catalysed by beta-glucosidase: BKN51_09335, BKN51_38780, BKN51_40485; beta-glucosidase: BKN51_10240, BKN51_11810, BKN51_14200, BKN51_18965, BKN51_29145, BKN51_34420.
Prunasin <=> Amygdalin. Prunasin + D-Glucose <=> Amygdalin + H2O (R02985, EC 3.2.1.21). Catalysed by beta-glucosidase: BKN51_09335, BKN51_38780, BKN51_40485; beta-glucosidase: BKN51_10240, BKN51_11810, BKN51_14200, BKN51_18965, BKN51_29145, BKN51_34420.
Quercetin <=> Isoquercitrin. Isoquercitrin + H2O <=> Quercetin + beta-D-Glucose (R13065, EC 3.2.1.21). Catalysed by beta-glucosidase: BKN51_09335, BKN51_38780, BKN51_40485; beta-glucosidase: BKN51_10240, BKN51_11810, BKN51_14200, BKN51_18965, BKN51_29145, BKN51_34420.
4-Coumaryl alcohol <=> p-Hydroxyphenyl lignin (R04007, EC 1.11.1.21). Catalysed by catalase-peroxidase: BKN51_14485.
Coniferyl alcohol <=> Guaiacyl lignin (R02596, EC 1.11.1.21). Catalysed by catalase-peroxidase: BKN51_14485.
Sinapyl alcohol <=> Syringyl lignin (R03919, EC 1.11.1.21). Catalysed by catalase-peroxidase: BKN51_14485.
Itaconate <=> Itaconyl-CoA. ATP + Itaconate + CoA <=> ADP + Orthophosphate + Itaconyl-CoA (R02404, EC 6.2.1.5). Catalysed by succinyl-CoA synthetase alpha subunit: BKN51_38100; succinyl-CoA synthetase beta subunit: BKN51_38095.
Itaconate <=> Itaconyl-CoA. Succinyl-CoA + Itaconate <=> Succinate + Itaconyl-CoA (R02407, EC 2.8.3.-). Catalysed by itaconate CoA-transferase: BKN51_17000.
2-Deoxy-5-keto-D-gluconic acid 6-phosphate <=> 2-Deoxy-5-keto-D-gluconic acid. 2-Deoxy-5-keto-D-gluconic acid + ATP <=> 2-Deoxy-5-keto-D-gluconic acid 6-phosphate + ADP (R05661, EC 2.7.1.92). Catalysed by 5-dehydro-2-deoxygluconokinase: BKN51_23500.
D-Fructose 6-phosphate <=> D-Fructose 1,6-bisphosphate. Diphosphate + D-Fructose 6-phosphate <=> Orthophosphate + D-Fructose 1,6-bisphosphate (R00764, EC 2.7.1.90). Catalysed by ATP-dependent phosphofructokinase / diphosphate-dependent phosphofructokinase: BKN51_04725.
D-Ribulose 5-phosphate <=> D-Ribulose. ATP + D-Ribulose <=> ADP + D-Ribulose 5-phosphate (R01526, EC 2.7.1.16). Catalysed by L-ribulokinase: BKN51_10270.
GTP <=> Guanosine 3'-diphosphate 5'-triphosphate. ATP + GTP <=> AMP + Guanosine 3'-diphosphate 5'-triphosphate (R00429, EC 2.7.6.5). Catalysed by GTP diphosphokinase / guanosine-3',5'-bis(diphosphate) 3'-diphosphatase: BKN51_09780.
Guanosine 3'-diphosphate 5'-triphosphate <=> Guanosine 3',5'-bis(diphosphate). Guanosine 3'-diphosphate 5'-triphosphate + H2O <=> Guanosine 3',5'-bis(diphosphate) + Orthophosphate (R03409, EC 3.6.1.11, 3.6.1.40). Catalysed by exopolyphosphatase / guanosine-5'-triphosphate,3'-diphosphate pyrophosphatase: BKN51_21405, BKN51_28170, BKN51_36515.
Guanosine 3',5'-bis(diphosphate) <=> GDP. Guanosine 3',5'-bis(diphosphate) + H2O <=> GDP + Diphosphate (R00336, EC 3.1.7.2). Catalysed by GTP diphosphokinase / guanosine-3',5'-bis(diphosphate) 3'-diphosphatase: BKN51_09780.
GDP <=> GTP. GTP + Pyruvate <=> GDP + Phosphoenolpyruvate (R00430, EC 2.7.1.40). Catalysed by pyruvate kinase: BKN51_04760.
GTP <=> 3',5'-Cyclic GMP. GTP <=> 3',5'-Cyclic GMP + Diphosphate (R00434, EC 4.6.1.1). Catalysed by adenylate cyclase: BKN51_15320, BKN51_25280, BKN51_35505.
Guanine <=> GMP. GMP + Diphosphate <=> Guanine + 5-Phospho-alpha-D-ribose 1-diphosphate (R01229, EC 2.4.2.8). Catalysed by hypoxanthine phosphoribosyltransferase: BKN51_31000.
Xanthine <=> Xanthosine 5'-phosphate. Xanthosine 5'-phosphate + Diphosphate <=> Xanthine + 5-Phospho-alpha-D-ribose 1-diphosphate (R02142, EC 2.4.2.8). Catalysed by hypoxanthine phosphoribosyltransferase: BKN51_31000.
Xanthosine 5'-phosphate <=> Xanthosine. Xanthosine 5'-phosphate + H2O <=> Xanthosine + Orthophosphate (R02719, EC 3.1.3.5). Catalysed by 5'-nucleotidase: BKN51_33040; 5'-nucleotidase: BKN51_29855.
Xanthosine <=> Xanthine. Xanthosine + Orthophosphate <=> Xanthine + alpha-D-Ribose 1-phosphate (R02297, EC 2.4.2.1). Catalysed by purine-nucleoside phosphorylase: BKN51_38635.
dGTP <=> dGMP. dGTP + H2O <=> dGMP + Diphosphate (R01855, EC 3.6.1.-). Catalysed by XTP/dITP diphosphohydrolase: BKN51_25880.
dGTP <=> Deoxyguanosine. dGTP + H2O <=> Deoxyguanosine + Triphosphate (R01856, EC 3.1.5.1). Catalysed by dGTPase: BKN51_02685, BKN51_06820.
Deoxyguanosine <=> dGMP. dGMP + H2O <=> Deoxyguanosine + Orthophosphate (R01968, EC 3.1.3.5). Catalysed by 5'-nucleotidase: BKN51_33040; 5'-nucleotidase: BKN51_29855.
Deoxyguanosine <=> Guanine. Deoxyguanosine + Orthophosphate <=> Guanine + 2-Deoxy-D-ribose 1-phosphate (R01969, EC 2.4.2.1). Catalysed by purine-nucleoside phosphorylase: BKN51_38635.
Tetrahydrofolate <=> 10-Formyltetrahydrofolate. 10-Formyltetrahydrofolate + H2O <=> Formate + Tetrahydrofolate (R00944, EC 3.5.1.10). Catalysed by formyltetrahydrofolate deformylase: BKN51_36440.
Folinic acid <=> 5,10-Methenyltetrahydrofolate. ATP + Folinic acid + H+ <=> ADP + Orthophosphate + 5,10-Methenyltetrahydrofolate (R02301, EC 6.3.3.2). Catalysed by 5-formyltetrahydrofolate cyclo-ligase: BKN51_28600.
Tetrahydrofolate <=> 10-Formyltetrahydrofolate. L-Methionyl-tRNA + 10-Formyltetrahydrofolate <=> Tetrahydrofolate + N-Formylmethionyl-tRNA (R03940, EC 2.1.2.9). Catalysed by methionyl-tRNA formyltransferase: BKN51_06390, BKN51_10840.
Tetrahydrofolate <=> 5,10-Methenyltetrahydrofolate. 5'-Phosphoribosylglycinamide + 5,10-Methenyltetrahydrofolate + H2O <=> 5'-Phosphoribosyl-N-formylglycinamide + Tetrahydrofolate (R04326, EC 2.1.2.2). Catalysed by phosphoribosylglycinamide formyltransferase 1: BKN51_38115.
L-Methionine <=> Methanethiol. O-Acetyl-L-homoserine + Methanethiol <=> L-Methionine + Acetate (R00651, EC 2.5.1.49). Catalysed by O-acetylhomoserine (thiol)-lyase: BKN51_23205, BKN51_27000.
Thiosulfate <=> Sulfite. Thiosulfate + Cyanide ion <=> Sulfite + Thiocyanate (R01931, EC 2.8.1.1). Catalysed by thiosulfate/3-mercaptopyruvate sulfurtransferase: BKN51_04530, BKN51_32085.
Adenylyl sulfate <=> P1,P4-Bis(5'-adenosyl)tetraphosphate. Adenylyl sulfate + ATP <=> Sulfate + P1,P4-Bis(5'-adenosyl)tetraphosphate (R01618, EC 2.7.7.53). Catalysed by ATP adenylyltransferase: BKN51_05080, BKN51_09580, BKN51_12320.
AMP <=> Adenosine. ATP + Adenosine <=> ADP + AMP (R00185, EC 2.7.1.20). Catalysed by adenosine kinase: BKN51_22180.
Adenosine <=> Adenine. Adenosine + Orthophosphate <=> Adenine + alpha-D-Ribose 1-phosphate (R01561, EC 2.4.2.1). Catalysed by purine-nucleoside phosphorylase: BKN51_38635; purine-nucleoside/S-methyl-5'-thioadenosine phosphorylase / adenosine deaminase: BKN51_21515.
AMP <=> Adenine. AMP + Diphosphate <=> Adenine + 5-Phospho-alpha-D-ribose 1-diphosphate (R00190, EC 2.4.2.7). Catalysed by adenine phosphoribosyltransferase: BKN51_09775.
P1,P4-Bis(5'-adenosyl)tetraphosphate <=> ADP. ADP + ATP <=> Orthophosphate + P1,P4-Bis(5'-adenosyl)tetraphosphate (R00126, EC 2.7.7.53). Catalysed by ATP adenylyltransferase: BKN51_05080, BKN51_09580, BKN51_12320.
ATP <=> 3',5'-Cyclic AMP. ATP <=> 3',5'-Cyclic AMP + Diphosphate (R00089, EC 4.6.1.1). Catalysed by adenylate cyclase: BKN51_15320, BKN51_25280, BKN51_35505.
3',5'-Cyclic AMP <=> AMP. 3',5'-Cyclic AMP + H2O <=> AMP (R00191, EC 3.1.4.53). Catalysed by 3',5'-cyclic-AMP phosphodiesterase: BKN51_22455.
dATP <=> dADP. dATP + Pyruvate <=> dADP + Phosphoenolpyruvate (R01138, EC 2.7.1.40). Catalysed by pyruvate kinase: BKN51_04760.
dADP <=> dAMP. ATP + dAMP <=> ADP + dADP (R01547, EC 2.7.4.3). Catalysed by adenylate kinase: BKN51_37595.
dAMP <=> Deoxyadenosine. dAMP + H2O <=> Deoxyadenosine + Orthophosphate (R02088, EC 3.1.3.5). Catalysed by 5'-nucleotidase: BKN51_33040; 5'-nucleotidase: BKN51_29855.
Deoxyadenosine <=> Deoxyinosine. Deoxyadenosine + H2O <=> Deoxyinosine + Ammonia (R02556, EC 3.5.4.4). Catalysed by adenosine deaminase: BKN51_21270, BKN51_38450.
Deoxyadenosine <=> Adenine. Deoxyadenosine + Orthophosphate <=> Adenine + 2-Deoxy-D-ribose 1-phosphate (R02557, EC 2.4.2.1). Catalysed by purine-nucleoside phosphorylase: BKN51_38635.
Dimethyl sulfone <=> Methanesulfonic acid. Dimethyl sulfone + 2 Reduced FMN + 2 Oxygen <=> Methanesulfonic acid + Formaldehyde + 2 FMN + 2 H2O (R10203, EC 1.14.14.35). Catalysed by dimethylsulfone monooxygenase: BKN51_39925.
Methanesulfonic acid <=> Sulfite. Methanesulfonic acid + Reduced FMN + Oxygen <=> FMN + Sulfite + H2O + Formaldehyde (R10206, EC 1.14.14.34, 1.14.14.5). Catalysed by FMN reductase: BKN51_31515, BKN51_40575; alkanesulfonate monooxygenase: BKN51_10900, BKN51_32520.
L-Methionine <=> Methanethiol. L-Methionine + H2O <=> Methanethiol + Ammonia + 2-Oxobutanoate (R00654, EC 4.4.1.11). Catalysed by methionine-gamma-lyase: BKN51_26070.
Cob(I)yrinate a,c diamide <=> Adenosyl cobyrinate a,c diamide. Cob(I)yrinate a,c diamide + ATP <=> Adenosyl cobyrinate a,c diamide + Triphosphate (R05220, EC 2.5.1.17). Catalysed by cob(I)alamin adenosyltransferase: BKN51_26220; cob(I)alamin adenosyltransferase: BKN51_00620.
1-(5'-Phosphoribosyl)-5-amino-4-imidazolecarboxamide <=> 5-Amino-4-imidazolecarboxyamide. 1-(5'-Phosphoribosyl)-5-amino-4-imidazolecarboxamide + Diphosphate <=> 5-Amino-4-imidazolecarboxyamide + 5-Phospho-alpha-D-ribose 1-diphosphate (R04378, EC 2.4.2.7). Catalysed by adenine phosphoribosyltransferase: BKN51_09775.
Hypoxanthine <=> Deoxyinosine. Deoxyinosine + Orthophosphate <=> Hypoxanthine + 2-Deoxy-D-ribose 1-phosphate (R02748, EC 2.4.2.1). Catalysed by purine-nucleoside phosphorylase: BKN51_38635.
IMP <=> Hypoxanthine. IMP + Diphosphate <=> Hypoxanthine + 5-Phospho-alpha-D-ribose 1-diphosphate (R01132, EC 2.4.2.8). Catalysed by hypoxanthine phosphoribosyltransferase: BKN51_31000.
IMP <=> GMP. IMP + Ammonia + NADP+ <=> GMP + NADPH + H+ (R01134, EC 1.7.1.7). Catalysed by GMP reductase: BKN51_27700.
Dimethylallyl diphosphate <=> tRNA containing 6-isopentenyladenosine. Dimethylallyl diphosphate + tRNA adenine <=> Diphosphate + tRNA containing 6-isopentenyladenosine (R01122, EC 2.5.1.75). Catalysed by tRNA dimethylallyltransferase: BKN51_04360.
3-Methyl-2-oxobutanoic acid <=> L-Valine. L-Valine + H2O + NAD+ <=> 3-Methyl-2-oxobutanoic acid + Ammonia + NADH + H+ (R01434, EC 1.4.1.23). Catalysed by valine dehydrogenase (NAD+): BKN51_01020.
3-Methyl-2-oxobutanoic acid <=> [Dihydrolipoyllysine-residue (2-methylpropanoyl)transferase] S-(2-methylpropanoyl)dihydrolipoyllysine. 3-Methyl-2-oxobutanoic acid + Enzyme N6-(lipoyl)lysine <=> [Dihydrolipoyllysine-residue (2-methylpropanoyl)transferase] S-(2-methylpropanoyl)dihydrolipoyllysine + CO2 (R01701, EC 1.2.4.4). Catalysed by 2-oxoisovalerate dehydrogenase E1 component subunit alpha: BKN51_13785, BKN51_33215; 2-oxoisovalerate dehydrogenase E1 component subunit beta: BKN51_13790, BKN51_33220.
2-Oxobutanoate <=> 2-(alpha-Hydroxypropyl)thiamine diphosphate. 2-Oxobutanoate + Thiamin diphosphate <=> 2-(alpha-Hydroxypropyl)thiamine diphosphate + CO2 (R10996, EC 1.2.4.4). Catalysed by 2-oxoisovalerate dehydrogenase E1 component subunit alpha: BKN51_13785, BKN51_33215; 2-oxoisovalerate dehydrogenase E1 component subunit beta: BKN51_13790, BKN51_33220.
2-(alpha-Hydroxypropyl)thiamine diphosphate <=> Enzyme N6-(S-propyldihydrolipoyl)lysine. 2-(alpha-Hydroxypropyl)thiamine diphosphate + Enzyme N6-(lipoyl)lysine <=> Enzyme N6-(S-propyldihydrolipoyl)lysine + Thiamin diphosphate (R10997, EC 1.2.4.4). Catalysed by 2-oxoisovalerate dehydrogenase E1 component subunit alpha: BKN51_13785, BKN51_33215; 2-oxoisovalerate dehydrogenase E1 component subunit beta: BKN51_13790, BKN51_33220.
(S)-3-Methyl-2-oxopentanoic acid <=> [Dihydrolipoyllysine-residue (2-methylpropanoyl)transferase] S-(2-methylbutanoyl)dihydrolipoyllysine. (S)-3-Methyl-2-oxopentanoic acid + Enzyme N6-(lipoyl)lysine <=> [Dihydrolipoyllysine-residue (2-methylpropanoyl)transferase] S-(2-methylbutanoyl)dihydrolipoyllysine + CO2 (R04225, EC 1.2.4.4). Catalysed by 2-oxoisovalerate dehydrogenase E1 component subunit alpha: BKN51_13785, BKN51_33215; 2-oxoisovalerate dehydrogenase E1 component subunit beta: BKN51_13790, BKN51_33220.
(S)-2-Methylbutanoyl-CoA <=> [Dihydrolipoyllysine-residue (2-methylpropanoyl)transferase] S-(2-methylbutanoyl)dihydrolipoyllysine. (S)-2-Methylbutanoyl-CoA + Enzyme N6-(dihydrolipoyl)lysine <=> CoA + [Dihydrolipoyllysine-residue (2-methylpropanoyl)transferase] S-(2-methylbutanoyl)dihydrolipoyllysine (R03174, EC 2.3.1.168). Catalysed by 2-oxoisovalerate dehydrogenase E2 component (dihydrolipoyl transacylase): BKN51_13795, BKN51_33225.
alpha-D-Glucose <=> D-Fructose (R00878, EC 5.3.1.5). Catalysed by xylose isomerase: BKN51_13760.
D-Fructose <=> D-Fructose 6-phosphate. ATP + D-Fructose <=> ADP + D-Fructose 6-phosphate (R00760, EC 2.7.1.4). Catalysed by fructokinase: BKN51_29365.
D-Fructose 1-phosphate <=> Glycerone phosphate. D-Fructose 1-phosphate <=> Glycerone phosphate + D-Glyceraldehyde (R02568, EC 4.1.2.13). Catalysed by fructose-bisphosphate aldolase, class II: BKN51_18340, BKN51_32560.
alpha-D-Glucose <=> beta-D-Glucose (R01602, EC 5.1.3.3). Catalysed by aldose 1-epimerase: BKN51_29400.
beta-D-Glucose <=> beta-D-Glucose 6-phosphate. ATP + beta-D-Glucose <=> ADP + beta-D-Glucose 6-phosphate (R01600, EC 2.7.1.2). Catalysed by glucokinase: BKN51_00690, BKN51_04685.
beta-D-Glucose <=> beta-D-Glucose 6-phosphate. Polyphosphate + beta-D-Glucose <=> Polyphosphate + beta-D-Glucose 6-phosphate (R02187, EC 2.7.1.63). Catalysed by polyphosphate glucokinase: BKN51_05520.
alpha-D-Glucose <=> Dextrin. Dextrin + H2O <=> D-Glucose + Dextrin (R01791, EC 3.2.1.3). Catalysed by glucoamylase: BKN51_30165.
alpha-D-Glucose 6-phosphate <=> alpha-D-Glucose. Protein N(pi)-phospho-L-histidine + D-Glucose <=> Protein histidine + alpha-D-Glucose 6-phosphate (R02738, EC 2.7.1.199). Catalysed by sugar PTS system EIIA component: BKN51_06225.
CTP <=> CMP. CTP + H2O <=> CMP + Diphosphate (R00515, EC 3.6.1.-). Catalysed by nucleoside triphosphate pyrophosphatase: BKN51_38775.
CMP <=> Cytidine. CMP + H2O <=> Cytidine + Orthophosphate (R00511, EC 3.1.3.5). Catalysed by 5'-nucleotidase: BKN51_33040; 5'-nucleotidase: BKN51_29855.
Cytidine <=> Uridine. Cytidine + H2O <=> Uridine + Ammonia (R01878, EC 3.5.4.5). Catalysed by cytidine deaminase: BKN51_38435.
Uracil <=> Cytosine. Cytosine + H2O <=> Uracil + Ammonia (R00974, EC 3.5.4.1). Catalysed by cytosine/creatinine deaminase: BKN51_07025.
Uracil <=> Pseudouridine 5'-phosphate. Uracil + D-Ribose 5-phosphate <=> Pseudouridine 5'-phosphate + H2O (R01055, EC 4.2.1.70). Catalysed by pseudouridylate synthase: BKN51_05385.
CDP <=> CMP. ATP + CMP <=> ADP + CDP (R00512, EC 2.7.4.25). Catalysed by CMP/dCMP kinase: BKN51_14495, BKN51_17525.
dCTP <=> dUTP. dCTP + H2O <=> dUTP + Ammonia (R02325, EC 3.5.4.13). Catalysed by dCTP deaminase: BKN51_07260, BKN51_32930.
dUDP <=> dUMP. ATP + dUMP <=> ADP + dUDP (R02098, EC 2.7.4.9). Catalysed by dTMP kinase: BKN51_27330, BKN51_31105.
L-Lysine <=> (3S)-3,6-Diaminohexanoate (R00461, EC 5.4.3.2). Catalysed by lysine 2,3-aminomutase: BKN51_12410.
Cadaverine <=> 5-Aminopentanal. Cadaverine + H2O + Oxygen <=> 5-Aminopentanal + Ammonia + Hydrogen peroxide (R06740, EC 1.4.3.21). Catalysed by primary-amine oxidase: BKN51_14585.
L-Serine <=> D-Serine (R00589, EC 5.1.1.10). Catalysed by amino-acid racemase: BKN51_25910.
L-Serine <=> Dehydroalanine. L-Serine <=> Dehydroalanine + H2O (R00590, EC 4.3.1.17). Catalysed by L-serine dehydratase: BKN51_23795.
L-Serine <=> L-Cysteine. L-Serine + Hydrogen sulfide <=> L-Cysteine + H2O (R00891, EC 4.2.1.22). Catalysed by cystathionine beta-synthase: BKN51_24450, BKN51_27865.
L-Serine <=> 5,10-Methylenetetrahydromethanopterin. L-Serine + 5,6,7,8-Tetrahydromethanopterin <=> 5,10-Methylenetetrahydromethanopterin + Glycine + H2O (R09099, EC 2.1.2.1). Catalysed by glycine hydroxymethyltransferase: glyA, BKN51_23805.
D-Glycerate <=> 2-Hydroxy-3-oxopropanoate. D-Glycerate + NAD+ <=> 2-Hydroxy-3-oxopropanoate + NADH + H+ (R01745, EC 1.1.1.60). Catalysed by 2-hydroxy-3-oxopropionate reductase: BKN51_09970.
D-Glycerate <=> 2-Hydroxy-3-oxopropanoate. D-Glycerate + NADP+ <=> 2-Hydroxy-3-oxopropanoate + NADPH + H+ (R01747, EC 1.1.1.60). Catalysed by 2-hydroxy-3-oxopropionate reductase: BKN51_09970.
Chitin <=> N-Acetyl-D-glucosamine. Chitin + H2O <=> N-Acetyl-D-glucosamine + Chitin (R01206, EC 3.2.1.14). Catalysed by chitinase: BKN51_04750, BKN51_06105, BKN51_07015, BKN51_10780, BKN51_25525.
Chitin <=> Chitobiose. Chitin + H2O <=> Chitobiose + Chitin (R02334, EC 3.2.1.14). Catalysed by chitinase: BKN51_04750, BKN51_06105, BKN51_07015, BKN51_10780, BKN51_25525.
Chitobiose <=> N-Acetyl-D-glucosamine. Chitobiose + H2O <=> 2 N-Acetyl-D-glucosamine (R00022, EC 3.2.1.52). Catalysed by beta-N-acetylhexosaminidase: BKN51_27950, BKN51_31215, BKN51_40740; hexosaminidase: BKN51_02295, BKN51_17870, BKN51_28525.
Uroporphyrinogen I <=> Coproporphyrinogen I. Uroporphyrinogen I <=> Coproporphyrinogen I + 4 CO2 (R04972, EC 4.1.1.37). Catalysed by uroporphyrinogen decarboxylase: BKN51_05775.
Protoporphyrin <=> Magnesium protoporphyrin. ATP + Protoporphyrin + Magnesium cation + H2O <=> ADP + Orthophosphate + Magnesium protoporphyrin + 2 H+ (R03877, EC 6.6.1.1). Catalysed by magnesium chelatase subunit D: BKN51_00615; magnesium chelatase subunit I: BKN51_11430.
Heme <=> Heme O. Heme + H2O + trans,trans-Farnesyl diphosphate <=> Heme O + Diphosphate (R07411, EC 2.5.1.141). Catalysed by heme o synthase: BKN51_06635.
Heme O <=> Heme A. Heme O + H2O + 2 Acceptor <=> Heme A + 2 Reduced acceptor (R07412, EC 1.17.99.9). Catalysed by heme a synthase: BKN51_06680.
Heme <=> Biliverdin. Heme + 6 Reduced ferredoxin + 3 Oxygen + 6 H+ <=> Biliverdin + Fe2+ + CO + 6 Oxidized ferredoxin + 3 H2O (R11579, EC 1.14.15.20). Catalysed by heme oxygenase (biliverdin-producing, ferredoxin): BKN51_29675.
Hydroxyproline <=> L-1-Pyrroline-3-hydroxy-5-carboxylate. Hydroxyproline + NAD+ <=> L-1-Pyrroline-3-hydroxy-5-carboxylate + NADH + H+ (R03291, EC 1.5.1.2). Catalysed by pyrroline-5-carboxylate reductase: BKN51_12510, BKN51_36535.
Hydroxyproline <=> L-1-Pyrroline-3-hydroxy-5-carboxylate. Hydroxyproline + NADP+ <=> L-1-Pyrroline-3-hydroxy-5-carboxylate + NADPH + H+ (R03293, EC 1.5.1.2). Catalysed by pyrroline-5-carboxylate reductase: BKN51_12510, BKN51_36535.
L-Proline <=> D-Proline (R01255, EC 5.1.1.4). Catalysed by proline racemase: BKN51_10540.
UMP <=> UTP. UTP + H2O <=> UMP + Diphosphate (R00662, EC 3.6.1.-). Catalysed by nucleoside triphosphate pyrophosphatase: BKN51_38775.
UMP <=> Uridine. UMP + H2O <=> Uridine + Orthophosphate (R00963, EC 3.1.3.5). Catalysed by 5'-nucleotidase: BKN51_33040; 5'-nucleotidase: BKN51_29855.
UMP <=> Uracil. UMP + Diphosphate <=> Uracil + 5-Phospho-alpha-D-ribose 1-diphosphate (R00966, EC 2.4.2.9). Catalysed by uracil phosphoribosyltransferase: BKN51_38555; pyrimidine operon attenuation protein / uracil phosphoribosyltransferase: BKN51_06315.
Thiamin diphosphate <=> Thiamin monophosphate. Thiamin diphosphate + H2O <=> Thiamin monophosphate + Orthophosphate (R00615, EC 3.6.1.-). Catalysed by ribosome biogenesis GTPase / thiamine phosphate phosphatase: BKN51_27215.
Thiamin diphosphate <=> Thiamin triphosphate. Thiamin diphosphate + ADP <=> Thiamin triphosphate + AMP (R11319, EC 2.7.4.3). Catalysed by adenylate kinase: BKN51_37595.
1-Phosphatidyl-D-myo-inositol <=> Inositol 1-phosphate. 1-Phosphatidyl-D-myo-inositol + H2O <=> Inositol 1-phosphate + 1,2-Diacyl-sn-glycerol (R03332, EC 3.1.4.3). Catalysed by phospholipase C: BKN51_06120, BKN51_41260.
Inositol 1-phosphate <=> myo-Inositol. Inositol 1-phosphate + H2O <=> myo-Inositol + Orthophosphate (R01185, EC 3.1.3.25). Catalysed by myo-inositol-1(or 4)-monophosphatase: BKN51_03390, BKN51_05525, BKN51_08105, BKN51_36745, BKN51_40715.
myo-Inositol <=> 2,4,6/3,5-Pentahydroxycyclohexanone. myo-Inositol + NAD+ <=> 2,4,6/3,5-Pentahydroxycyclohexanone + NADH + H+ (R01183, EC 1.1.1.18). Catalysed by myo-inositol 2-dehydrogenase / D-chiro-inositol 1-dehydrogenase: BKN51_23470.
2,4,6/3,5-Pentahydroxycyclohexanone <=> 3D-3,5/4-Trihydroxycyclohexane-1,2-dione. 2,4,6/3,5-Pentahydroxycyclohexanone <=> 3D-3,5/4-Trihydroxycyclohexane-1,2-dione + H2O (R02782, EC 4.2.1.44). Catalysed by inosose dehydratase: BKN51_23480.
3D-3,5/4-Trihydroxycyclohexane-1,2-dione <=> 5-Deoxy-D-glucuronate. 3D-3,5/4-Trihydroxycyclohexane-1,2-dione + H2O <=> 5-Deoxy-D-glucuronate (R08603, EC 3.7.1.22). Catalysed by 3D-(3,5/4)-trihydroxycyclohexane-1,2-dione acylhydrolase (decyclizing): BKN51_23510.
5-Deoxy-D-glucuronate <=> 2-Deoxy-5-keto-D-gluconic acid (R08503, EC 5.3.1.30). Catalysed by 5-deoxy-glucuronate isomerase: BKN51_23505.
1-Phosphatidyl-D-myo-inositol <=> Phosphatidyl-myo-inositol monomannoside. GDP-D-mannose + 1-Phosphatidyl-D-myo-inositol <=> GDP + Phosphatidyl-myo-inositol monomannoside (R12038, EC 2.4.1.345). Catalysed by phosphatidyl-myo-inositol alpha-mannosyltransferase: BKN51_09605.
Triacylated phosphatidyl-myo-inositol monomannoside <=> Triacylated phosphatidyl-myo-inositol dimannoside. GDP-D-mannose + Triacylated phosphatidyl-myo-inositol monomannoside <=> GDP + Triacylated phosphatidyl-myo-inositol dimannoside (R12041, EC 2.4.1.346). Catalysed by phosphatidyl-myo-inositol dimannoside synthase: BKN51_22040.
Triacylated phosphatidyl-myo-inositol dimannoside <=> Triacylated phosphatidyl-myo-inositol trimannoside. GDP-D-mannose + Triacylated phosphatidyl-myo-inositol dimannoside <=> GDP + Triacylated phosphatidyl-myo-inositol trimannoside (R11994, EC 2.4.1.-). Catalysed by alpha-1,6-mannosyltransferase: BKN51_36755.
Phosphatidyl-myo-inositol monomannoside <=> Phosphatidyl-myo-inositol dimannoside. GDP-D-mannose + Phosphatidyl-myo-inositol monomannoside <=> GDP + Phosphatidyl-myo-inositol dimannoside (R12040, EC 2.4.1.346). Catalysed by phosphatidyl-myo-inositol dimannoside synthase: BKN51_22040.
Menaquinone <=> Menaquinol. Menaquinone + H+ + NADH <=> Menaquinol + NAD+ (R02964, EC 1.6.5.2). Catalysed by NAD(P)H dehydrogenase (quinone): BKN51_38845; NAD(P)H dehydrogenase (quinone): BKN51_03870; NAD(P)H dehydrogenase (quinone): BKN51_08555.
4-Hydroxybenzoate <=> 4-Hydroxybenzaldehyde. 4-Hydroxybenzaldehyde + NAD+ + H2O <=> 4-Hydroxybenzoate + NADH + H+ (R01293, EC 1.2.1.28). Catalysed by benzaldehyde dehydrogenase (NAD): BKN51_38735.
4-Hydroxybenzoate <=> 3,4-Dihydroxybenzoate. 4-Hydroxybenzoate + Oxygen + NADPH + H+ <=> 3,4-Dihydroxybenzoate + NADP+ + H2O (R01298, EC 1.14.13.2). Catalysed by p-hydroxybenzoate 3-monooxygenase: BKN51_12545, BKN51_14895, BKN51_40635.
Links Ubiquinol and Ubiquinone. 2 Ubiquinol + Oxygen + 4 H+ <=> 2 Ubiquinone + 2 H2O + 4 H+ (R11325, EC 7.1.1.7). Catalysed by cytochrome bd ubiquinol oxidase subunit I: BKN51_34845, BKN51_39290; cytochrome bd ubiquinol oxidase subunit II: BKN51_34850, BKN51_39285.
meso-2,6-Diaminoheptanedioate <=> UDP-N-acetylmuramoyl-L-alanyl-gamma-D-glutamyl-meso-2,6-diaminopimelate. ATP + UDP-N-acetylmuramoyl-L-alanyl-D-glutamate + meso-2,6-Diaminoheptanedioate <=> ADP + Orthophosphate + UDP-N-acetylmuramoyl-L-alanyl-gamma-D-glutamyl-meso-2,6-diaminopimelate (R02788, EC 6.3.2.13). Catalysed by UDP-N-acetylmuramoyl-L-alanyl-D-glutamate--2,6-diaminopimelate ligase: BKN51_04045.
UDP-N-acetylmuramoyl-L-alanyl-gamma-D-glutamyl-meso-2,6-diaminopimelate <=> UDP-N-acetylmuramoyl-L-alanyl-D-glutamyl-6-carboxy-L-lysyl-D-alanyl-D-alanine. ATP + UDP-N-acetylmuramoyl-L-alanyl-gamma-D-glutamyl-meso-2,6-diaminopimelate + D-Alanyl-D-alanine <=> ADP + Orthophosphate + UDP-N-acetylmuramoyl-L-alanyl-D-glutamyl-6-carboxy-L-lysyl-D-alanyl-D-alanine (R04617, EC 6.3.2.10). Catalysed by UDP-N-acetylmuramoyl-tripeptide--D-alanyl-D-alanine ligase: BKN51_04050.
UDP-N-acetylmuramoyl-L-alanyl-D-glutamyl-6-carboxy-L-lysyl-D-alanyl-D-alanine <=> Undecaprenyl-diphospho-N-acetylmuramoyl-L-alanyl-D-glutamyl-meso-2,6-diaminopimeloyl-D-alanyl-D-alanine. UDP-N-acetylmuramoyl-L-alanyl-D-glutamyl-6-carboxy-L-lysyl-D-alanyl-D-alanine + di-trans,poly-cis-Undecaprenyl phosphate <=> UMP + Undecaprenyl-diphospho-N-acetylmuramoyl-L-alanyl-D-glutamyl-meso-2,6-diaminopimeloyl-D-alanyl-D-alanine (R05630, EC 2.7.8.13). Catalysed by phospho-N-acetylmuramoyl-pentapeptide-transferase: BKN51_04055.
Undecaprenyl-diphospho-N-acetylmuramoyl-L-alanyl-D-glutamyl-meso-2,6-diaminopimeloyl-D-alanyl-D-alanine <=> Undecaprenyl-diphospho-N-acetylmuramoyl-(N-acetylglucosamine)-L-alanyl-D-glutamyl-meso-2,6-diaminopimeloyl-D-alanyl-D-alanine. Undecaprenyl-diphospho-N-acetylmuramoyl-L-alanyl-D-glutamyl-meso-2,6-diaminopimeloyl-D-alanyl-D-alanine + UDP-N-acetyl-alpha-D-glucosamine <=> Undecaprenyl-diphospho-N-acetylmuramoyl-(N-acetylglucosamine)-L-alanyl-D-glutamyl-meso-2,6-diaminopimeloyl-D-alanyl-D-alanine + UDP (R05032, EC 2.4.1.227). Catalysed by UDP-N-acetylglucosamine--N-acetylmuramyl-(pentapeptide) pyrophosphoryl-undecaprenol N-acetylglucosamine transferase: BKN51_04070.
Sucrose <=> D-Glucose + D-Fructose. Sucrose + H2O <=> D-Fructose + D-Glucose (R00801, EC 3.2.1.20). Catalysed by alpha-glucosidase: BKN51_01745, BKN51_14995, BKN51_18305.
alpha,alpha-Trehalose <=> D-Glucose. alpha,alpha-Trehalose + Orthophosphate <=> D-Glucose + beta-D-Glucose 1-phosphate (R02727, EC 2.4.1.64). Catalysed by alpha,alpha-trehalose phosphorylase: BKN51_21395.
UDP-glucose <=> alpha,alpha'-Trehalose 6-phosphate. UDP-glucose + alpha-D-Glucose 6-phosphate <=> UDP + alpha,alpha'-Trehalose 6-phosphate (R02737, EC 2.4.1.15). Catalysed by trehalose 6-phosphate synthase: BKN51_30565.
Cellobiose <=> D-Glucose. Cellobiose + H2O <=> 2 D-Glucose (R00306, EC 3.2.1.21). Catalysed by beta-glucosidase: BKN51_09335, BKN51_38780, BKN51_40485; beta-glucosidase: BKN51_10240, BKN51_11810, BKN51_14200, BKN51_18965, BKN51_29145, BKN51_34420.
Cellulose <=> Cellodextrin. Cellulose + H2O <=> Cellulose + Cellodextrin (R11307, EC 3.2.1.4). Catalysed by endoglucanase: BKN51_11830, BKN51_12680, BKN51_30585, BKN51_39250.
Cellodextrin <=> Cellobiose. Cellodextrin + (n-2) H2O <=> (n-2) D-Glucose + Cellobiose (R02887, EC 3.2.1.21). Catalysed by beta-glucosidase: BKN51_09335, BKN51_38780, BKN51_40485; beta-glucosidase: BKN51_10240, BKN51_11810, BKN51_14200, BKN51_18965, BKN51_29145, BKN51_34420.
Cellodextrin <=> Cellobiose (R11308, EC 3.2.1.4). Catalysed by endoglucanase: BKN51_11830, BKN51_12680, BKN51_30585, BKN51_39250.
